105841.0 (lanl/friendlyNets): Amino sugar and nucleotide sugar metabolism
Organism: Anaerostipes caccae
12 reactions and 11 genes.
The model file names no subsystems; reactions are grouped by the subsystem or pathway that their identifiers have in BiGG, VMH, KEGG or MetaCyc, so a group may be only a fragment of its pathway.

1. N-Acetyl-D-glucosamine-6-phosphate amidohydrolase, EC 3.5.1.25
   N-Acetyl-D-glucosamine 6-phosphate + H2O ⇌ Acetate + D-Glucosamine phosphate  (cytosol)
   Genes: UBS42039.1

2. D-glucosamine-6-phosphate aminohydrolase (ketol isomerizing), EC 3.5.99.6
   H2O + D-Glucosamine phosphate → NH3 + D-fructose-6-phosphate  (cytosol)
   Genes: UBS41454.1 or UBS42038.1

3. D-Glucosamine 1-phosphate 1,6-phosphomutase, EC 5.4.2.10
   D-Glucosamine1-phosphate ⇌ D-Glucosamine phosphate  (cytosol)
   Genes: UBS43026.1 or UBS43966.1

4. N-Acetyl-D-glucosamine 6-phosphate 2-epimerase, EC 5.1.3.9
   N-Acetyl-D-glucosamine 6-phosphate ⇌ N-Acetylmannosamine 6-phosphate  (cytosol)
   Genes: UBS42336.1

5. UDP-N-acetylmuramate:NADP+ oxidoreductase, EC 1.1.1.158, 1.3.1.98
   NADP + UDP-MurNAc ⇌ UDP-N-acetylglucosamine enolpyruvate + NADPH + H+  (cytosol)
   Genes: UBS43429.1

6. chitobiose N-acetylglucosaminohydrolase, EC 3.2.1.52
   Chitobiose + H2O → 2 N-Acetyl-D-glucosamine  (cytosol)
   Genes: UBS41520.1

7. Acetyl-CoA:D-glucosamine-1-phosphate N-acetyltransferase, EC 2.3.1.157
   D-Glucosamine1-phosphate + Acetyl-CoA → N-Acetyl-D-glucosamine1-phosphate + CoA + H+  (cytosol)
   Genes: UBS42524.1

8. UTP:N-acetyl-alpha-D-glucosamine-1-phosphate uridylyltransferase, EC 2.7.7.23
   UTP + N-Acetyl-D-glucosamine1-phosphate → PPi + UDP-N-acetylglucosamine  (cytosol)
   Genes: UBS42524.1

9. Phosphoenolpyruvate:UDP-N-acetyl-D-glucosamine 1-carboxyvinyl-transferase, EC 2.5.1.7
   UDP-N-acetylglucosamine + Phosphoenolpyruvate → Phosphate + UDP-N-acetylglucosamine enolpyruvate  (cytosol)
   Genes: UBS44219.1

10. UDP-N-acetyl-D-glucosamine:NAD+ 6-oxidoreductase, EC 1.1.1.136
   H2O + 2 NAD + UDP-N-acetylglucosamine ⇌ UDP-N-acetyl-D-glucosaminouronate + 2 NADH + 3 H+  (cytosol)
   Genes: UBS43332.1

11. UDP-N-acetyl-D-glucosamine 4-epimerase, EC 5.1.3.2, 5.1.3.7
   UDP-N-acetylglucosamine → UDP-N-acetyl-D-galactosamine  (cytosol)

12. UDP-N-acetyl-D-glucosamine 2-epimerase, EC 5.1.3.14
   UDP-N-acetylglucosamine → UDP-N-acetyl-D-mannosamine  (cytosol)

Genes: UBS42039.1, UBS41454.1, UBS42038.1, UBS42336.1, UBS43429.1, UBS44219.1, UBS41520.1, UBS43332.1, UBS42524.1, UBS43026.1, UBS43966.1